Carnitine shuttle (mitochondrial) in Homo sapiens (part 1 of 2)
Subsystem of ecModel_batch (SysBioChalmers/EnzymeConstrained_humanModels), a genome-scale metabolic model of Homo sapiens. It holds 425 reactions and 5 genes.

- L-carnitine [cytosol] + O-butanoylcarnitine [mitochondria] → L-carnitine [mitochondria] + O-butanoylcarnitine [cytosol]. HMR_0160, encoded by SLC25A20.
- L-carnitine [mitochondria] + L-octanoylcarnitine [cytosol] → L-carnitine [cytosol] + L-octanoylcarnitine [mitochondria]. HMR_0162, encoded by SLC25A20.
- L-carnitine [cytosol] + O-propanoylcarnitine [mitochondria] → L-carnitine [mitochondria] + O-propanoylcarnitine [cytosol]. HMR_2596, encoded by SLC25A20 or SLC25A29.
- L-carnitine [mitochondria] + O-acetylcarnitine [cytosol] → L-carnitine [cytosol] + O-acetylcarnitine [mitochondria]. HMR_2592, encoded by SLC25A20 or SLC25A29.
- dodecanoylcarnitine [mitochondria] + L-carnitine [cytosol] → dodecanoylcarnitine [cytosol] + L-carnitine [mitochondria]. HMR 2603, encoded by SLC25A20 or SLC25A29.
- dodecanoylcarnitine [cytosol] + L-carnitine [mitochondria] → dodecanoylcarnitine [mitochondria] + L-carnitine [cytosol]. (reversible), encoded by SLC25A20 or SLC25A29.
- CoA + dodecanoylcarnitine → pmet_HMR_2604 in the mitochondria. (arm), encoded by CRAT or CPT2.
- 7.215e-06 prot_P43155 [extracellular] + pmet_HMR_2604 [mitochondria] → lauroyl-CoA [mitochondria] + L-carnitine [mitochondria]. (No1), encoded by CRAT.
- lauroyl-CoA + L-carnitine → pmet_HMR_2604_REV in the mitochondria. (reversible) (arm), encoded by CRAT or CPT2.
- 7.215e-06 prot_P43155 [extracellular] + pmet_HMR_2604_REV [mitochondria] → CoA [mitochondria] + dodecanoylcarnitine [mitochondria]. (reversible) (No1), encoded by CRAT.
- 0.0057438 prot_P23786 [extracellular] + pmet_HMR_2604_REV [mitochondria] → CoA [mitochondria] + dodecanoylcarnitine [mitochondria]. (reversible) (No2), encoded by CPT2.
- L-carnitine [mitochondria] + malonyl-carnitin [cytosol] → L-carnitine [cytosol] + malonyl-carnitin [mitochondria]. HMR_2600, encoded by SLC25A20 or SLC25A29.
- L-carnitine [cytosol] + tridecanoylcarnitine [mitochondria] → L-carnitine [mitochondria] + tridecanoylcarnitine [cytosol]. HMR_2606, encoded by SLC25A20 or SLC25A29.
- (9E)-octadecenoylcarnitine [cytosol] + L-carnitine [mitochondria] → (9E)-octadecenoylcarnitine [mitochondria] + L-carnitine [cytosol]. HMR 2667, encoded by SLC25A20 or SLC25A29.
- (9E)-octadecenoylcarnitine [mitochondria] + L-carnitine [cytosol] → (9E)-octadecenoylcarnitine [cytosol] + L-carnitine [mitochondria]. (reversible), encoded by SLC25A20 or SLC25A29.
- (6Z,9Z)-octadecadienoylcarnitine [cytosol] + L-carnitine [mitochondria] → (6Z,9Z)-octadecadienoylcarnitine [mitochondria] + L-carnitine [cytosol]. HMR 2673, encoded by SLC25A20 or SLC25A29.
- (6Z,9Z)-octadecadienoylcarnitine [mitochondria] + L-carnitine [cytosol] → (6Z,9Z)-octadecadienoylcarnitine [cytosol] + L-carnitine [mitochondria]. (reversible), encoded by SLC25A20 or SLC25A29.
- (8Z,11Z)-eicosadienoylcarnitine [cytosol] + L-carnitine [mitochondria] → (8Z,11Z)-eicosadienoylcarnitine [mitochondria] + L-carnitine [cytosol]. HMR 2691, encoded by SLC25A20 or SLC25A29.
- (8Z,11Z)-eicosadienoylcarnitine [mitochondria] + L-carnitine [cytosol] → (8Z,11Z)-eicosadienoylcarnitine [cytosol] + L-carnitine [mitochondria]. (reversible), encoded by SLC25A20 or SLC25A29.
- (5Z,8Z,11Z)-eicosatrienoylcarnitine [cytosol] + L-carnitine [mitochondria] → (5Z,8Z,11Z)-eicosatrienoylcarnitine [mitochondria] + L-carnitine [cytosol]. HMR 2695, encoded by SLC25A20 or SLC25A29.
- (5Z,8Z,11Z)-eicosatrienoylcarnitine [mitochondria] + L-carnitine [cytosol] → (5Z,8Z,11Z)-eicosatrienoylcarnitine [cytosol] + L-carnitine [mitochondria]. (reversible), encoded by SLC25A20 or SLC25A29.
- (6Z,9Z,12Z,15Z)-octadecatetraenoylcarnitine [cytosol] + L-carnitine [mitochondria] → (6Z,9Z,12Z,15Z)-octadecatetraenoylcarnitine [mitochondria] + L-carnitine [cytosol]. HMR 2715, encoded by SLC25A20 or SLC25A29.
- (6Z,9Z,12Z,15Z)-octadecatetraenoylcarnitine [mitochondria] + L-carnitine [cytosol] → (6Z,9Z,12Z,15Z)-octadecatetraenoylcarnitine [cytosol] + L-carnitine [mitochondria]. (reversible), encoded by SLC25A20 or SLC25A29.
- (8Z,11Z,14Z,17Z)-eicosatetraenoylcarnitine [cytosol] + L-carnitine [mitochondria] → (8Z,11Z,14Z,17Z)-eicosatetraenoylcarnitine [mitochondria] + L-carnitine [cytosol]. HMR 2718, encoded by SLC25A20 or SLC25A29.
- (8Z,11Z,14Z,17Z)-eicosatetraenoylcarnitine [mitochondria] + L-carnitine [cytosol] → (8Z,11Z,14Z,17Z)-eicosatetraenoylcarnitine [cytosol] + L-carnitine [mitochondria]. (reversible), encoded by SLC25A20 or SLC25A29.
- (5Z,8Z,11Z,14Z,17Z)-eicosapentaenoylcarnitine [cytosol] + L-carnitine [mitochondria] → (5Z,8Z,11Z,14Z,17Z)-eicosapentaenoylcarnitine [mitochondria] + L-carnitine [cytosol]. HMR 2722, encoded by SLC25A20 or SLC25A29.
- (5Z,8Z,11Z,14Z,17Z)-eicosapentaenoylcarnitine [mitochondria] + L-carnitine [cytosol] → (5Z,8Z,11Z,14Z,17Z)-eicosapentaenoylcarnitine [cytosol] + L-carnitine [mitochondria]. (reversible), encoded by SLC25A20 or SLC25A29.
- (7Z,10Z,13Z,16Z,19Z)-docosapentaenoylcarnitine [cytosol] + L-carnitine [mitochondria] → (7Z,10Z,13Z,16Z,19Z)-docosapentaenoylcarnitine [mitochondria] + L-carnitine [cytosol]. HMR 2727, encoded by SLC25A20 or SLC25A29.
- (7Z,10Z,13Z,16Z,19Z)-docosapentaenoylcarnitine [mitochondria] + L-carnitine [cytosol] → (7Z,10Z,13Z,16Z,19Z)-docosapentaenoylcarnitine [cytosol] + L-carnitine [mitochondria]. (reversible), encoded by SLC25A20 or SLC25A29.
- (11Z,14Z,17Z)-eicosatrienoylcarnitine [cytosol] + L-carnitine [mitochondria] → (11Z,14Z,17Z)-eicosatrienoylcarnitine [mitochondria] + L-carnitine [cytosol]. HMR 2734, encoded by SLC25A20 or SLC25A29.
- (11Z,14Z,17Z)-eicosatrienoylcarnitine [mitochondria] + L-carnitine [cytosol] → (11Z,14Z,17Z)-eicosatrienoylcarnitine [cytosol] + L-carnitine [mitochondria]. (reversible), encoded by SLC25A20 or SLC25A29.
- 13,16,19-docosatrienoylcarnitine [cytosol] + L-carnitine [mitochondria] → 13,16,19-docosatrienoylcarnitine [mitochondria] + L-carnitine [cytosol]. HMR 2737, encoded by SLC25A20 or SLC25A29.
- 13,16,19-docosatrienoylcarnitine [mitochondria] + L-carnitine [cytosol] → 13,16,19-docosatrienoylcarnitine [cytosol] + L-carnitine [mitochondria]. (reversible), encoded by SLC25A20 or SLC25A29.
- 10,13,16,19-docosatetraenoylcarnitine [cytosol] + L-carnitine [mitochondria] → 10,13,16,19-docosatetraenoylcarnitine [mitochondria] + L-carnitine [cytosol]. HMR 2740, encoded by SLC25A20 or SLC25A29.
- 10,13,16,19-docosatetraenoylcarnitine [mitochondria] + L-carnitine [cytosol] → 10,13,16,19-docosatetraenoylcarnitine [cytosol] + L-carnitine [mitochondria]. (reversible), encoded by SLC25A20 or SLC25A29.
- (4Z,7Z,10Z,13Z,16Z)-docosapentaenoylcarnitine [cytosol] + L-carnitine [mitochondria] → (4Z,7Z,10Z,13Z,16Z)-docosapentaenoylcarnitine [mitochondria] + L-carnitine [cytosol]. HMR 2764, encoded by SLC25A20 or SLC25A29.
- (4Z,7Z,10Z,13Z,16Z)-docosapentaenoylcarnitine [mitochondria] + L-carnitine [cytosol] → (4Z,7Z,10Z,13Z,16Z)-docosapentaenoylcarnitine [cytosol] + L-carnitine [mitochondria]. (reversible), encoded by SLC25A20 or SLC25A29.
- (13Z,16Z)-docosadienoylcarnitine [cytosol] + L-carnitine [mitochondria] → (13Z,16Z)-docosadienoylcarnitine [mitochondria] + L-carnitine [cytosol]. HMR 2772, encoded by SLC25A20 or SLC25A29.
- (13Z,16Z)-docosadienoylcarnitine [mitochondria] + L-carnitine [cytosol] → (13Z,16Z)-docosadienoylcarnitine [cytosol] + L-carnitine [mitochondria]. (reversible), encoded by SLC25A20 or SLC25A29.
- 10,13,16-docosatrienoylcarnitine [cytosol] + L-carnitine [mitochondria] → 10,13,16-docosatrienoylcarnitine [mitochondria] + L-carnitine [cytosol]. HMR 2775, encoded by SLC25A20 or SLC25A29.
- 10,13,16-docosatrienoylcarnitine [mitochondria] + L-carnitine [cytosol] → 10,13,16-docosatrienoylcarnitine [cytosol] + L-carnitine [mitochondria]. (reversible), encoded by SLC25A20 or SLC25A29.
- 4(R),8-dimethyl-nonanoyl-CoA + L-carnitine → 4,8-dimethylnonanoylcarnitine + CoA in the mitochondria. HMR_3519, no gene assigned.
- 4,8-dimethylnonanoylcarnitine + CoA → 4(R),8-dimethyl-nonanoyl-CoA + L-carnitine in the mitochondria. (reversible), no gene assigned.
- L-carnitine [mitochondria] + O-butanoylcarnitine [cytosol] → L-carnitine [cytosol] + O-butanoylcarnitine [mitochondria]. (reversible), encoded by SLC25A20.
- L-carnitine [cytosol] + tetradecanoylcarnitine [mitochondria] → L-carnitine [mitochondria] + tetradecanoylcarnitine [cytosol]. HMR 2609, encoded by SLC25A20 or SLC25A29.
- L-carnitine [mitochondria] + O-propanoylcarnitine [cytosol] → L-carnitine [cytosol] + O-propanoylcarnitine [mitochondria]. (reversible), encoded by SLC25A20 or SLC25A29.
- L-carnitine [cytosol] + tetradecenoylcarnitine(5) [mitochondria] → L-carnitine [mitochondria] + tetradecenoylcarnitine(5) [cytosol]. HMR_2612, encoded by SLC25A20 or SLC25A29.
- L-carnitine [mitochondria] + tridecanoylcarnitine [cytosol] → L-carnitine [cytosol] + tridecanoylcarnitine [mitochondria]. (reversible), encoded by SLC25A20 or SLC25A29.
- L-carnitine [cytosol] + tetradecenoylcarnitine(7) [mitochondria] → L-carnitine [mitochondria] + tetradecenoylcarnitine(7) [cytosol]. HMR_2616, encoded by SLC25A20 or SLC25A29.
- L-carnitine [mitochondria] + tetradecanoylcarnitine [cytosol] → L-carnitine [cytosol] + tetradecanoylcarnitine [mitochondria]. (reversible), encoded by SLC25A20 or SLC25A29.
- L-carnitine [cytosol] + tetradecenoylcarnitine(9) [mitochondria] → L-carnitine [mitochondria] + tetradecenoylcarnitine(9) [cytosol]. HMR 2621, encoded by SLC25A20 or SLC25A29.
- L-carnitine [mitochondria] + tetradecenoylcarnitine(5) [cytosol] → L-carnitine [cytosol] + tetradecenoylcarnitine(5) [mitochondria]. (reversible), encoded by SLC25A20 or SLC25A29.
- L-carnitine [cytosol] + pentadecanoylcarnitine [mitochondria] → L-carnitine [mitochondria] + pentadecanoylcarnitine [cytosol]. HMR 2624, encoded by SLC25A20 or SLC25A29.
- L-carnitine [mitochondria] + tetradecenoylcarnitine(7) [cytosol] → L-carnitine [cytosol] + tetradecenoylcarnitine(7) [mitochondria]. (reversible), encoded by SLC25A20 or SLC25A29.
- L-carnitine [cytosol] + L-palmitoylcarnitine [mitochondria] → L-carnitine [mitochondria] + L-palmitoylcarnitine [cytosol]. HMR_2629, encoded by SLC25A20 or SLC25A29.
- L-carnitine [mitochondria] + tetradecenoylcarnitine(9) [cytosol] → L-carnitine [cytosol] + tetradecenoylcarnitine(9) [mitochondria]. (reversible), encoded by SLC25A20 or SLC25A29.
- hexadecenoylcarnitine(9) [mitochondria] + L-carnitine [cytosol] → hexadecenoylcarnitine(9) [cytosol] + L-carnitine [mitochondria]. HMR 2634, encoded by SLC25A20 or SLC25A29.
- hexadecenoylcarnitine(9) [cytosol] + L-carnitine [mitochondria] → hexadecenoylcarnitine(9) [mitochondria] + L-carnitine [cytosol]. (reversible), encoded by SLC25A20 or SLC25A29.
- CoA + hexadecenoylcarnitine(9) → pmet_HMR_2635_REV in the mitochondria. (reversible) (arm), encoded by CRAT or CPT2.
- 7.215e-06 prot_P43155 [extracellular] + pmet_HMR_2635_REV [mitochondria] → 7-hexadecenoyl-CoA [mitochondria] + L-carnitine [mitochondria]. (reversible) (No1), encoded by CRAT.
- 7-hexadecenoyl-CoA + L-carnitine → pmet_HMR_2635 in the mitochondria. (arm), encoded by CRAT or CPT2.
- 7.215e-06 prot_P43155 [extracellular] + pmet_HMR_2635 [mitochondria] → CoA [mitochondria] + hexadecenoylcarnitine(9) [mitochondria]. (No1), encoded by CRAT.
- 0.0057438 prot_P23786 [extracellular] + pmet_HMR_2635 [mitochondria] → CoA [mitochondria] + hexadecenoylcarnitine(9) [mitochondria]. (No2), encoded by CPT2.
- L-carnitine [mitochondria] + pentadecanoylcarnitine [cytosol] → L-carnitine [cytosol] + pentadecanoylcarnitine [mitochondria]. (reversible), encoded by SLC25A20 or SLC25A29.
- L-carnitine [cytosol] + palmitoleoyl-carnitine [mitochondria] → L-carnitine [mitochondria] + palmitoleoyl-carnitine [cytosol]. HMR_2638, encoded by SLC25A20 or SLC25A29.
- L-carnitine [mitochondria] + L-palmitoylcarnitine [cytosol] → L-carnitine [cytosol] + L-palmitoylcarnitine [mitochondria]. (reversible), encoded by SLC25A20 or SLC25A29.
- heptadecanoylcarnitine [mitochondria] + L-carnitine [cytosol] → heptadecanoylcarnitine [cytosol] + L-carnitine [mitochondria]. HMR 2644, encoded by SLC25A20 or SLC25A29.
- heptadecanoylcarnitine [cytosol] + L-carnitine [mitochondria] → heptadecanoylcarnitine [mitochondria] + L-carnitine [cytosol]. (reversible), encoded by SLC25A20 or SLC25A29.
- CoA + heptadecanoylcarnitine → pmet_HMR_2646 in the mitochondria. (arm), encoded by CRAT or CPT2.
- 7.215e-06 prot_P43155 [extracellular] + pmet_HMR_2646 [mitochondria] → heptadecanoyl-CoA [mitochondria] + L-carnitine [mitochondria]. (No1), encoded by CRAT.
- heptadecanoyl-CoA + L-carnitine → pmet_HMR_2646_REV in the mitochondria. (reversible) (arm), encoded by CRAT or CPT2.
- 7.215e-06 prot_P43155 [extracellular] + pmet_HMR_2646_REV [mitochondria] → CoA [mitochondria] + heptadecanoylcarnitine [mitochondria]. (reversible) (No1), encoded by CRAT.
- 0.0057438 prot_P23786 [extracellular] + pmet_HMR_2646_REV [mitochondria] → CoA [mitochondria] + heptadecanoylcarnitine [mitochondria]. (reversible) (No2), encoded by CPT2.
- L-carnitine [mitochondria] + palmitoleoyl-carnitine [cytosol] → L-carnitine [cytosol] + palmitoleoyl-carnitine [mitochondria]. (reversible), encoded by SLC25A20 or SLC25A29.
- heptadecenoylcarnitine(7) [mitochondria] + L-carnitine [cytosol] → heptadecenoylcarnitine(7) [cytosol] + L-carnitine [mitochondria]. HMR 2649, encoded by SLC25A20 or SLC25A29.
- heptadecenoylcarnitine(7) [cytosol] + L-carnitine [mitochondria] → heptadecenoylcarnitine(7) [mitochondria] + L-carnitine [cytosol]. (reversible), encoded by SLC25A20 or SLC25A29.
- CoA + heptadecenoylcarnitine(7) → pmet_HMR_2650_REV in the mitochondria. (reversible) (arm), encoded by CRAT or CPT2.
- 7.215e-06 prot_P43155 [extracellular] + pmet_HMR_2650_REV [mitochondria] → (10Z)-heptadecenoyl-CoA [mitochondria] + L-carnitine [mitochondria]. (reversible) (No1), encoded by CRAT.
- (10Z)-heptadecenoyl-CoA + L-carnitine → pmet_HMR_2650 in the mitochondria. (arm), encoded by CRAT or CPT2.
- 7.215e-06 prot_P43155 [extracellular] + pmet_HMR_2650 [mitochondria] → CoA [mitochondria] + heptadecenoylcarnitine(7) [mitochondria]. (No1), encoded by CRAT.
- 0.0057438 prot_P23786 [extracellular] + pmet_HMR_2650 [mitochondria] → CoA [mitochondria] + heptadecenoylcarnitine(7) [mitochondria]. (No2), encoded by CPT2.
- heptadecenoylcarnitine(8) [cytosol] + L-carnitine [mitochondria] → heptadecenoylcarnitine(8) [mitochondria] + L-carnitine [cytosol]. (reversible), encoded by SLC25A20 or SLC25A29.
- heptadecenoylcarnitine(8) [mitochondria] + L-carnitine [cytosol] → heptadecenoylcarnitine(8) [cytosol] + L-carnitine [mitochondria]. HMR 2652, encoded by SLC25A20 or SLC25A29.
- L-carnitine [mitochondria] + stearoylcarnitine [cytosol] → L-carnitine [cytosol] + stearoylcarnitine [mitochondria]. (reversible), encoded by SLC25A20 or SLC25A29.
- L-carnitine [cytosol] + stearoylcarnitine [mitochondria] → L-carnitine [mitochondria] + stearoylcarnitine [cytosol]. HMR_2655, encoded by SLC25A20 or SLC25A29.
- L-carnitine [mitochondria] + octadecenoylcarnitine(5) [cytosol] → L-carnitine [cytosol] + octadecenoylcarnitine(5) [mitochondria]. (reversible), encoded by SLC25A20 or SLC25A29.
- L-carnitine [cytosol] + octadecenoylcarnitine(5) [mitochondria] → L-carnitine [mitochondria] + octadecenoylcarnitine(5) [cytosol]. HMR_2658, encoded by SLC25A20 or SLC25A29.
- L-carnitine [mitochondria] + octadecenoylcarnitine(7) [cytosol] → L-carnitine [cytosol] + octadecenoylcarnitine(7) [mitochondria]. (reversible), encoded by SLC25A20 or SLC25A29.
- L-carnitine [cytosol] + octadecenoylcarnitine(7) [mitochondria] → L-carnitine [mitochondria] + octadecenoylcarnitine(7) [cytosol]. HMR 2661, encoded by SLC25A20 or SLC25A29.
- L-carnitine [mitochondria] + L-oleoylcarnitine [cytosol] → L-carnitine [cytosol] + L-oleoylcarnitine [mitochondria]. (reversible), encoded by SLC25A20 or SLC25A29.
- L-carnitine [cytosol] + L-oleoylcarnitine [mitochondria] → L-carnitine [mitochondria] + L-oleoylcarnitine [cytosol]. HMR_2664, encoded by SLC25A20 or SLC25A29.
- L-carnitine [mitochondria] + octadecenoylcarnitine(11) [cytosol] → L-carnitine [cytosol] + octadecenoylcarnitine(11) [mitochondria]. (reversible), encoded by SLC25A20 or SLC25A29.
- L-carnitine [cytosol] + octadecenoylcarnitine(11) [mitochondria] → L-carnitine [mitochondria] + octadecenoylcarnitine(11) [cytosol]. HMR 2670, encoded by SLC25A20 or SLC25A29.
- L-carnitine [mitochondria] + nonadecanoylcarnitine [cytosol] → L-carnitine [cytosol] + nonadecanoylcarnitine [mitochondria]. (reversible), encoded by SLC25A20 or SLC25A29.
- L-carnitine [cytosol] + nonadecanoylcarnitine [mitochondria] → L-carnitine [mitochondria] + nonadecanoylcarnitine [cytosol]. HMR 2676, encoded by SLC25A20 or SLC25A29.
- eicosanoylcarnitine [cytosol] + L-carnitine [mitochondria] → eicosanoylcarnitine [mitochondria] + L-carnitine [cytosol]. (reversible), encoded by SLC25A20 or SLC25A29.
- eicosanoylcarnitine [mitochondria] + L-carnitine [cytosol] → eicosanoylcarnitine [cytosol] + L-carnitine [mitochondria]. HMR 2679, encoded by SLC25A20 or SLC25A29.
- eicosenoylcarnitine(7) [cytosol] + L-carnitine [mitochondria] → eicosenoylcarnitine(7) [mitochondria] + L-carnitine [cytosol]. (reversible), encoded by SLC25A20 or SLC25A29.
- eicosenoylcarnitine(7) [mitochondria] + L-carnitine [cytosol] → eicosenoylcarnitine(7) [cytosol] + L-carnitine [mitochondria]. HMR 2682, encoded by SLC25A20 or SLC25A29.
- eicosenoylcarnitine(9) [cytosol] + L-carnitine [mitochondria] → eicosenoylcarnitine(9) [mitochondria] + L-carnitine [cytosol]. (reversible), encoded by SLC25A20 or SLC25A29.
- eicosenoylcarnitine(9) [mitochondria] + L-carnitine [cytosol] → eicosenoylcarnitine(9) [cytosol] + L-carnitine [mitochondria]. HMR 2685, encoded by SLC25A20 or SLC25A29.
- eicosenoylcarnitine(11) [cytosol] + L-carnitine [mitochondria] → eicosenoylcarnitine(11) [mitochondria] + L-carnitine [cytosol]. (reversible), encoded by SLC25A20 or SLC25A29.
- eicosenoylcarnitine(11) [mitochondria] + L-carnitine [cytosol] → eicosenoylcarnitine(11) [cytosol] + L-carnitine [mitochondria]. HMR 2688, encoded by SLC25A20 or SLC25A29.
- heneicosanoylcarnitine [cytosol] + L-carnitine [mitochondria] → heneicosanoylcarnitine [mitochondria] + L-carnitine [cytosol]. (reversible), encoded by SLC25A20 or SLC25A29.
- heneicosanoylcarnitine [mitochondria] + L-carnitine [cytosol] → heneicosanoylcarnitine [cytosol] + L-carnitine [mitochondria]. HMR 2700, encoded by SLC25A20 or SLC25A29.
- docosanoylcarnitine [cytosol] + L-carnitine [mitochondria] → docosanoylcarnitine [mitochondria] + L-carnitine [cytosol]. (reversible), encoded by SLC25A20 or SLC25A29.
- docosanoylcarnitine [mitochondria] + L-carnitine [cytosol] → docosanoylcarnitine [cytosol] + L-carnitine [mitochondria]. HMR 2703, encoded by SLC25A20 or SLC25A29.
- docosenoylcarnitine [cytosol] + L-carnitine [mitochondria] → docosenoylcarnitine [mitochondria] + L-carnitine [cytosol]. (reversible), encoded by SLC25A20 or SLC25A29.
- docosenoylcarnitine [mitochondria] + L-carnitine [cytosol] → docosenoylcarnitine [cytosol] + L-carnitine [mitochondria]. HMR 2706, encoded by SLC25A20 or SLC25A29.
- docosenoylcarnitine(11) [cytosol] + L-carnitine [mitochondria] → docosenoylcarnitine(11) [mitochondria] + L-carnitine [cytosol]. (reversible), encoded by SLC25A20 or SLC25A29.
- docosenoylcarnitine(11) [mitochondria] + L-carnitine [cytosol] → docosenoylcarnitine(11) [cytosol] + L-carnitine [mitochondria]. HMR 2709, encoded by SLC25A20 or SLC25A29.
- L-carnitine [mitochondria] + octadecatrienoylcarnitine [cytosol] → L-carnitine [cytosol] + octadecatrienoylcarnitine [mitochondria]. (reversible), encoded by SLC25A20 or SLC25A29.
- L-carnitine [cytosol] + octadecatrienoylcarnitine [mitochondria] → L-carnitine [mitochondria] + octadecatrienoylcarnitine [cytosol]. HMR 2712, encoded by SLC25A20 or SLC25A29.
- docosahexaenoylcarnitine [cytosol] + L-carnitine [mitochondria] → docosahexaenoylcarnitine [mitochondria] + L-carnitine [cytosol]. (reversible), encoded by SLC25A20 or SLC25A29.
- docosahexaenoylcarnitine [mitochondria] + L-carnitine [cytosol] → docosahexaenoylcarnitine [cytosol] + L-carnitine [mitochondria]. HMR 2731, encoded by SLC25A20 or SLC25A29.
- L-carnitine [mitochondria] + linoleic-carnitine [cytosol] → L-carnitine [cytosol] + linoleic-carnitine [mitochondria]. (reversible), encoded by SLC25A20 or SLC25A29.
- L-carnitine [cytosol] + linoleic-carnitine [mitochondria] → L-carnitine [mitochondria] + linoleic-carnitine [cytosol]. HMR_2744, encoded by SLC25A20 or SLC25A29.
- gamma-linolenoylcarnitine [cytosol] + L-carnitine [mitochondria] → gamma-linolenoylcarnitine [mitochondria] + L-carnitine [cytosol]. (reversible), encoded by SLC25A20 or SLC25A29.
- gamma-linolenoylcarnitine [mitochondria] + L-carnitine [cytosol] → gamma-linolenoylcarnitine [cytosol] + L-carnitine [mitochondria]. HMR_2748, encoded by SLC25A20 or SLC25A29.
- eicosatrienoylcarnitine [cytosol] + L-carnitine [mitochondria] → eicosatrienoylcarnitine [mitochondria] + L-carnitine [cytosol]. (reversible), encoded by SLC25A20 or SLC25A29.
- eicosatrienoylcarnitine [mitochondria] + L-carnitine [cytosol] → eicosatrienoylcarnitine [cytosol] + L-carnitine [mitochondria]. HMR 2753, encoded by SLC25A20 or SLC25A29.
- arachidonyl-carnitine [cytosol] + L-carnitine [mitochondria] → arachidonyl-carnitine [mitochondria] + L-carnitine [cytosol]. (reversible), encoded by SLC25A20 or SLC25A29.
- arachidonyl-carnitine [mitochondria] + L-carnitine [cytosol] → arachidonyl-carnitine [cytosol] + L-carnitine [mitochondria]. HMR 2757, encoded by SLC25A20 or SLC25A29.
- L-carnitine [mitochondria] + ocosatetraenoylcarnitine [cytosol] → L-carnitine [cytosol] + ocosatetraenoylcarnitine [mitochondria]. (reversible), encoded by SLC25A20 or SLC25A29.
- L-carnitine [cytosol] + ocosatetraenoylcarnitine [mitochondria] → L-carnitine [mitochondria] + ocosatetraenoylcarnitine [cytosol]. HMR 2760, encoded by SLC25A20 or SLC25A29.
- eicosadienoylcarnitine [cytosol] + L-carnitine [mitochondria] → eicosadienoylcarnitine [mitochondria] + L-carnitine [cytosol]. (reversible), encoded by SLC25A20 or SLC25A29.
- eicosadienoylcarnitine [mitochondria] + L-carnitine [cytosol] → eicosadienoylcarnitine [cytosol] + L-carnitine [mitochondria]. HMR 2769, encoded by SLC25A20 or SLC25A29.
- (9E)-tetradecenoyl-CoA + L-carnitine → pmet_HMR_2613 in the mitochondria. (arm), encoded by CRAT or CPT2.
- 7.215e-06 prot_P43155 [extracellular] + pmet_HMR_2613 [mitochondria] → CoA [mitochondria] + tetradecenoylcarnitine(5) [mitochondria]. (No1), encoded by CRAT.
- CoA + tetradecenoylcarnitine(5) → pmet_HMR_2613_REV in the mitochondria. (reversible) (arm), encoded by CRAT or CPT2.
- 7.215e-06 prot_P43155 [extracellular] + pmet_HMR_2613_REV [mitochondria] → (9E)-tetradecenoyl-CoA [mitochondria] + L-carnitine [mitochondria]. (reversible) (No1), encoded by CRAT.
- (7Z)-tetradecenoyl-CoA + L-carnitine → pmet_HMR_2618 in the mitochondria. (arm), encoded by CRAT or CPT2.
- 7.215e-06 prot_P43155 [extracellular] + pmet_HMR_2618 [mitochondria] → CoA [mitochondria] + tetradecenoylcarnitine(7) [mitochondria]. (No1), encoded by CRAT.
- CoA + tetradecenoylcarnitine(7) → pmet_HMR_2618_REV in the mitochondria. (reversible) (arm), encoded by CRAT or CPT2.
- 7.215e-06 prot_P43155 [extracellular] + pmet_HMR_2618_REV [mitochondria] → (7Z)-tetradecenoyl-CoA [mitochondria] + L-carnitine [mitochondria]. (reversible) (No1), encoded by CRAT.
- 5-tetradecenoyl-CoA + L-carnitine → pmet_HMR_2622 in the mitochondria. (arm), encoded by CRAT or CPT2.
- 7.215e-06 prot_P43155 [extracellular] + pmet_HMR_2622 [mitochondria] → CoA [mitochondria] + tetradecenoylcarnitine(9) [mitochondria]. (No1), encoded by CRAT.
- CoA + tetradecenoylcarnitine(9) → pmet_HMR_2622_REV in the mitochondria. (reversible) (arm), encoded by CRAT or CPT2.
- 7.215e-06 prot_P43155 [extracellular] + pmet_HMR_2622_REV [mitochondria] → 5-tetradecenoyl-CoA [mitochondria] + L-carnitine [mitochondria]. (reversible) (No1), encoded by CRAT.
- 9-heptadecenoyl-CoA + L-carnitine → pmet_HMR_2653 in the mitochondria. (arm), encoded by CRAT or CPT2.
- 7.215e-06 prot_P43155 [extracellular] + pmet_HMR_2653 [mitochondria] → CoA [mitochondria] + heptadecenoylcarnitine(8) [mitochondria]. (No1), encoded by CRAT.
- CoA + heptadecenoylcarnitine(8) → pmet_HMR_2653_REV in the mitochondria. (reversible) (arm), encoded by CRAT or CPT2.
- 7.215e-06 prot_P43155 [extracellular] + pmet_HMR_2653_REV [mitochondria] → 9-heptadecenoyl-CoA [mitochondria] + L-carnitine [mitochondria]. (reversible) (No1), encoded by CRAT.
- (13Z)-octadecenoyl-CoA + L-carnitine → pmet_HMR_2659 in the mitochondria. (arm), encoded by CRAT or CPT2.
- 7.215e-06 prot_P43155 [extracellular] + pmet_HMR_2659 [mitochondria] → CoA [mitochondria] + octadecenoylcarnitine(5) [mitochondria]. (No1), encoded by CRAT.
- CoA + octadecenoylcarnitine(5) → pmet_HMR_2659_REV in the mitochondria. (reversible) (arm), encoded by CRAT or CPT2.
- 7.215e-06 prot_P43155 [extracellular] + pmet_HMR_2659_REV [mitochondria] → (13Z)-octadecenoyl-CoA [mitochondria] + L-carnitine [mitochondria]. (reversible) (No1), encoded by CRAT.
- (9E)-octadecenoyl-CoA + L-carnitine → pmet_HMR_2668 in the mitochondria. (arm), encoded by CRAT or CPT2.
- 7.215e-06 prot_P43155 [extracellular] + pmet_HMR_2668 [mitochondria] → (9E)-octadecenoylcarnitine [mitochondria] + CoA [mitochondria]. (No1), encoded by CRAT.
- (9E)-octadecenoylcarnitine + CoA → pmet_HMR_2668_REV in the mitochondria. (reversible) (arm), encoded by CRAT or CPT2.
- 7.215e-06 prot_P43155 [extracellular] + pmet_HMR_2668_REV [mitochondria] → (9E)-octadecenoyl-CoA [mitochondria] + L-carnitine [mitochondria]. (reversible) (No1), encoded by CRAT.
- (7Z)-octadecenoyl-CoA + L-carnitine → pmet_HMR_2671 in the mitochondria. (arm), encoded by CRAT or CPT2.
- 7.215e-06 prot_P43155 [extracellular] + pmet_HMR_2671 [mitochondria] → CoA [mitochondria] + octadecenoylcarnitine(11) [mitochondria]. (No1), encoded by CRAT.
- CoA + octadecenoylcarnitine(11) → pmet_HMR_2671_REV in the mitochondria. (reversible) (arm), encoded by CRAT or CPT2.
- 7.215e-06 prot_P43155 [extracellular] + pmet_HMR_2671_REV [mitochondria] → (7Z)-octadecenoyl-CoA [mitochondria] + L-carnitine [mitochondria]. (reversible) (No1), encoded by CRAT.
- (6Z,9Z)-octadecadienoyl-CoA + L-carnitine → pmet_HMR_2674 in the mitochondria. (arm), encoded by CRAT or CPT2.
- 7.215e-06 prot_P43155 [extracellular] + pmet_HMR_2674 [mitochondria] → (6Z,9Z)-octadecadienoylcarnitine [mitochondria] + CoA [mitochondria]. (No1), encoded by CRAT.
- (6Z,9Z)-octadecadienoylcarnitine + CoA → pmet_HMR_2674_REV in the mitochondria. (reversible) (arm), encoded by CRAT or CPT2.
- 7.215e-06 prot_P43155 [extracellular] + pmet_HMR_2674_REV [mitochondria] → (6Z,9Z)-octadecadienoyl-CoA [mitochondria] + L-carnitine [mitochondria]. (reversible) (No1), encoded by CRAT.
- (13Z)-eicosenoyl-CoA + L-carnitine → pmet_HMR_2683 in the mitochondria. (arm), encoded by CRAT or CPT2.
- 7.215e-06 prot_P43155 [extracellular] + pmet_HMR_2683 [mitochondria] → CoA [mitochondria] + eicosenoylcarnitine(7) [mitochondria]. (No1), encoded by CRAT.
- CoA + eicosenoylcarnitine(7) → pmet_HMR_2683_REV in the mitochondria. (reversible) (arm), encoded by CRAT or CPT2.
- 7.215e-06 prot_P43155 [extracellular] + pmet_HMR_2683_REV [mitochondria] → (13Z)-eicosenoyl-CoA [mitochondria] + L-carnitine [mitochondria]. (reversible) (No1), encoded by CRAT.
- (11Z)-eicosenoyl-CoA + L-carnitine → pmet_HMR_2686 in the mitochondria. (arm), encoded by CRAT or CPT2.
- 7.215e-06 prot_P43155 [extracellular] + pmet_HMR_2686 [mitochondria] → CoA [mitochondria] + eicosenoylcarnitine(9) [mitochondria]. (No1), encoded by CRAT.
- CoA + eicosenoylcarnitine(9) → pmet_HMR_2686_REV in the mitochondria. (reversible) (arm), encoded by CRAT or CPT2.
- 7.215e-06 prot_P43155 [extracellular] + pmet_HMR_2686_REV [mitochondria] → (11Z)-eicosenoyl-CoA [mitochondria] + L-carnitine [mitochondria]. (reversible) (No1), encoded by CRAT.
- 9-eicosenoyl-CoA + L-carnitine → pmet_HMR_2689 in the mitochondria. (arm), encoded by CRAT or CPT2.
- 7.215e-06 prot_P43155 [extracellular] + pmet_HMR_2689 [mitochondria] → CoA [mitochondria] + eicosenoylcarnitine(11) [mitochondria]. (No1), encoded by CRAT.
- CoA + eicosenoylcarnitine(11) → pmet_HMR_2689_REV in the mitochondria. (reversible) (arm), encoded by CRAT or CPT2.
- 7.215e-06 prot_P43155 [extracellular] + pmet_HMR_2689_REV [mitochondria] → 9-eicosenoyl-CoA [mitochondria] + L-carnitine [mitochondria]. (reversible) (No1), encoded by CRAT.
- (8Z,11Z)-eicosadienoyl-CoA + L-carnitine → pmet_HMR_2692 in the mitochondria. (arm), encoded by CRAT or CPT2.
- 7.215e-06 prot_P43155 [extracellular] + pmet_HMR_2692 [mitochondria] → (8Z,11Z)-eicosadienoylcarnitine [mitochondria] + CoA [mitochondria]. (No1), encoded by CRAT.
- (8Z,11Z)-eicosadienoylcarnitine + CoA → pmet_HMR_2692_REV in the mitochondria. (reversible) (arm), encoded by CRAT or CPT2.
- 7.215e-06 prot_P43155 [extracellular] + pmet_HMR_2692_REV [mitochondria] → (8Z,11Z)-eicosadienoyl-CoA [mitochondria] + L-carnitine [mitochondria]. (reversible) (No1), encoded by CRAT.
- (5Z,8Z,11Z)-eicosatrienoyl-CoA + L-carnitine → pmet_HMR_2697 in the mitochondria. (arm), encoded by CRAT or CPT2.
- 7.215e-06 prot_P43155 [extracellular] + pmet_HMR_2697 [mitochondria] → (5Z,8Z,11Z)-eicosatrienoylcarnitine [mitochondria] + CoA [mitochondria]. (No1), encoded by CRAT.
- (5Z,8Z,11Z)-eicosatrienoylcarnitine + CoA → pmet_HMR_2697_REV in the mitochondria. (reversible) (arm), encoded by CRAT or CPT2.
- 7.215e-06 prot_P43155 [extracellular] + pmet_HMR_2697_REV [mitochondria] → (5Z,8Z,11Z)-eicosatrienoyl-CoA [mitochondria] + L-carnitine [mitochondria]. (reversible) (No1), encoded by CRAT.
- (13Z)-docosenoyl-CoA + L-carnitine → pmet_HMR_2707 in the mitochondria. (arm), encoded by CRAT or CPT2.
- 7.215e-06 prot_P43155 [extracellular] + pmet_HMR_2707 [mitochondria] → CoA [mitochondria] + docosenoylcarnitine [mitochondria]. (No1), encoded by CRAT.
- CoA + docosenoylcarnitine → pmet_HMR_2707_REV in the mitochondria. (reversible) (arm), encoded by CRAT or CPT2.
- 7.215e-06 prot_P43155 [extracellular] + pmet_HMR_2707_REV [mitochondria] → (13Z)-docosenoyl-CoA [mitochondria] + L-carnitine [mitochondria]. (reversible) (No1), encoded by CRAT.
- (11Z)-docosenoyl-CoA + L-carnitine → pmet_HMR_2710 in the mitochondria. (arm), encoded by CRAT or CPT2.
- 7.215e-06 prot_P43155 [extracellular] + pmet_HMR_2710 [mitochondria] → CoA [mitochondria] + docosenoylcarnitine(11) [mitochondria]. (No1), encoded by CRAT.
- CoA + docosenoylcarnitine(11) → pmet_HMR_2710_REV in the mitochondria. (reversible) (arm), encoded by CRAT or CPT2.
- 7.215e-06 prot_P43155 [extracellular] + pmet_HMR_2710_REV [mitochondria] → (11Z)-docosenoyl-CoA [mitochondria] + L-carnitine [mitochondria]. (reversible) (No1), encoded by CRAT.
- (6Z,9Z,12Z,15Z)-octadecatetraenoyl-CoA + L-carnitine → pmet_HMR_2716 in the mitochondria. (arm), encoded by CRAT or CPT2.
- 7.215e-06 prot_P43155 [extracellular] + pmet_HMR_2716 [mitochondria] → (6Z,9Z,12Z,15Z)-octadecatetraenoylcarnitine [mitochondria] + CoA [mitochondria]. (No1), encoded by CRAT.
- (6Z,9Z,12Z,15Z)-octadecatetraenoylcarnitine + CoA → pmet_HMR_2716_REV in the mitochondria. (reversible) (arm), encoded by CRAT or CPT2.
- 7.215e-06 prot_P43155 [extracellular] + pmet_HMR_2716_REV [mitochondria] → (6Z,9Z,12Z,15Z)-octadecatetraenoyl-CoA [mitochondria] + L-carnitine [mitochondria]. (reversible) (No1), encoded by CRAT.
- (8Z,11Z,14Z,17Z)-eicosatetraenoyl-CoA + L-carnitine → pmet_HMR_2719 in the mitochondria. (arm), encoded by CRAT or CPT2.
- 7.215e-06 prot_P43155 [extracellular] + pmet_HMR_2719 [mitochondria] → (8Z,11Z,14Z,17Z)-eicosatetraenoylcarnitine [mitochondria] + CoA [mitochondria]. (No1), encoded by CRAT.
- (8Z,11Z,14Z,17Z)-eicosatetraenoylcarnitine + CoA → pmet_HMR_2719_REV in the mitochondria. (reversible) (arm), encoded by CRAT or CPT2.
- 7.215e-06 prot_P43155 [extracellular] + pmet_HMR_2719_REV [mitochondria] → (8Z,11Z,14Z,17Z)-eicosatetraenoyl-CoA [mitochondria] + L-carnitine [mitochondria]. (reversible) (No1), encoded by CRAT.
- (5Z,8Z,11Z,14Z,17Z)-eicosapentaenoyl-CoA + L-carnitine → pmet_HMR_2724 in the mitochondria. (arm), encoded by CRAT or CPT2.
- 7.215e-06 prot_P43155 [extracellular] + pmet_HMR_2724 [mitochondria] → (5Z,8Z,11Z,14Z,17Z)-eicosapentaenoylcarnitine [mitochondria] + CoA [mitochondria]. (No1), encoded by CRAT.
- (5Z,8Z,11Z,14Z,17Z)-eicosapentaenoylcarnitine + CoA → pmet_HMR_2724_REV in the mitochondria. (reversible) (arm), encoded by CRAT or CPT2.
- 7.215e-06 prot_P43155 [extracellular] + pmet_HMR_2724_REV [mitochondria] → (5Z,8Z,11Z,14Z,17Z)-eicosapentaenoyl-CoA [mitochondria] + L-carnitine [mitochondria]. (reversible) (No1), encoded by CRAT.
- (7Z,10Z,13Z,16Z,19Z)-docosapentaenoyl-CoA + L-carnitine → pmet_HMR_2729 in the mitochondria. (arm), encoded by CRAT or CPT2.
- 7.215e-06 prot_P43155 [extracellular] + pmet_HMR_2729 [mitochondria] → (7Z,10Z,13Z,16Z,19Z)-docosapentaenoylcarnitine [mitochondria] + CoA [mitochondria]. (No1), encoded by CRAT.
- (7Z,10Z,13Z,16Z,19Z)-docosapentaenoylcarnitine + CoA → pmet_HMR_2729_REV in the mitochondria. (reversible) (arm), encoded by CRAT or CPT2.
- 7.215e-06 prot_P43155 [extracellular] + pmet_HMR_2729_REV [mitochondria] → (7Z,10Z,13Z,16Z,19Z)-docosapentaenoyl-CoA [mitochondria] + L-carnitine [mitochondria]. (reversible) (No1), encoded by CRAT.
- (4Z,7Z,10Z,13Z,16Z,19Z)-docosahexaenoyl-CoA + L-carnitine → pmet_HMR_2732 in the mitochondria. (arm), encoded by CRAT or CPT2.
- 7.215e-06 prot_P43155 [extracellular] + pmet_HMR_2732 [mitochondria] → CoA [mitochondria] + docosahexaenoylcarnitine [mitochondria]. (No1), encoded by CRAT.
- CoA + docosahexaenoylcarnitine → pmet_HMR_2732_REV in the mitochondria. (reversible) (arm), encoded by CRAT or CPT2.
- 7.215e-06 prot_P43155 [extracellular] + pmet_HMR_2732_REV [mitochondria] → (4Z,7Z,10Z,13Z,16Z,19Z)-docosahexaenoyl-CoA [mitochondria] + L-carnitine [mitochondria]. (reversible) (No1), encoded by CRAT.